One subsystem of 1650661.0 (lanl/friendlyNets), a genome-scale metabolic model of Clostridium phoceensis: 3 reactions.
The model file names no subsystems; reactions are grouped by the subsystem or pathway that their identifiers have in BiGG, VMH, KEGG or MetaCyc, so a group may be only a fragment of its pathway.

1. RXN-8629, EC 1.8.1.4
   DIHYDROLIPOYL-GCVH + NAD → PROTEIN-LIPOYLLYSINE + NADH + H+  (cytosol)

2. glycine:H-protein-lipoyllysine oxidoreductase (decarboxylating, acceptor-amino-methylating), EC 1.4.4.2
   Glycine + H+ + PROTEIN-LIPOYLLYSINE → CO2 + AMINOMETHYLDIHYDROLIPOYL-GCVH  (cytosol)

3. [protein]-8-S-aminomethyldihydrolipoyllysine:tetrahydrofolate aminomethyltransferase (ammonia-forming), EC 2.1.2.10
   AMINOMETHYLDIHYDROLIPOYL-GCVH + Tetrahydrofolate → NH3 + 5-10-Methylenetetrahydrofolate + DIHYDROLIPOYL-GCVH  (cytosol)

Subsystem: glycine biosynthesis II